One subsystem of AGORA2 Escherichia coli H730, a genome-scale metabolic model of Escherichia coli H730, version 2.01: 204 reactions and 74 genes (part 1 of 2).

- 2-Acyl-1-(1-Alkenyl)-Sn-Glycero-3-Phosphate + H2O ⇌ 1-Alkenyl-2-acylglycerol + 2 H+ + phosphate in the cytosol. 2-Acyl-1-(1-alkenyl)-sn-glycero-3-phosphate hydrolase, encoded by WP_001336489.1.
- 1-Alkenyl-2-acylglycerol + CDPcholine ⇌ Choline plasmalogen + CMP + H+ in the cytosol. CDPcholine:1-alkenyl-2-acylglycerol cholinephosphotransferase, encoded by WP_001326708.1.
- 1-alkyl-sn-glycerol 3-phosphate(1-) + Acetyl-CoA + H+ ⇌ 2-Acetyl-1-alkyl-sn-glycero-3-phosphate + CoA in the cytosol. Acetyl-CoA:1-alkyl-sn-glycero-3-phosphate 2-O-acetyltransferase, encoded by WP_000989419.1 or ESSG_RS03235.
- 14-methyl-hexa-decanoyl-ACP + CoA ⇌ acyl carrier protein + fa12coa,Anteiso-C17:0 CoA Anteisoheptadecanoyl-CoA in the cytosol. 14-methyl-hexa-decanoyl-ACP[acyl-carrier-protein] transferase (EC 2.3.1.180), encoded by ESSG_RS16545.
- 2-methylbutanoyl-CoA(4-) + acyl carrier protein ⇌ 2-methylbutanoyl-ACP,2-methylbutyryl-ACP + CoA in the cytosol. 2-methylbutanoyl-CoA[acyl-carrier-protein] transferase (EC 2.3.1.180), encoded by ESSG_RS16545.
- 12-methyl-tetra-decanoyl-ACP + CoA ⇌ acyl carrier protein + fa4coa,Anteiso-C15:0 CoA Anteisopentadecanoyl-CoA in the cytosol. 12-methyl-tetra-decanoyl-ACP[acyl-carrier-protein] transferase (EC 2.3.1.180), encoded by ESSG_RS16545.
- acyl carrier protein + isobutyryl-CoA(4-) ⇌ 2-methylpropionyl-ACP,isobutyryl-ACP + CoA in the cytosol. 2-methylpropionyl-CoA[acyl-carrier-protein] transferase (EC 2.3.1.180), encoded by ESSG_RS16545.
- 14-methyl-pentadecanoyl-ACP + CoA ⇌ acyl carrier protein + fa6coa,Iso-C16:0 CoA Isohexadecanoyl-CoA in the cytosol. 14-methyl-pentadecanoyl-ACP[acyl-carrier-protein] transferase (EC 2.3.1.180), encoded by ESSG_RS16545.
- 15-methyl-hexa-decanoyl-ACP + CoA ⇌ acyl carrier protein + fa11coa, Iso-C17:0 CoA Isoheptadecanoyl-CoA in the cytosol. 15-methyl-hexa-decanoyl-ACP[acyl-carrier-protein] transferase (EC 2.3.1.180), encoded by ESSG_RS16545.
- 13-methyl-tetra-decanoyl-ACP + CoA ⇌ acyl carrier protein + fa3coa,Iso-C15:0 CoA Isopentadecanoyl-CoA in the cytosol. 13-methyl-tetra-decanoyl-ACP[acyl-carrier-protein] transferase (EC 2.3.1.180), encoded by ESSG_RS16545.
- 12-methyl-tridecanoyl-ACP + CoA ⇌ acyl carrier protein + fa1coa,Iso-C14:0 CoA Isotetradecanoyl-CoA in the cytosol. 12-methyl-tridecanoyl-ACP[acyl-carrier-protein] transferase (EC 2.3.1.180), encoded by ESSG_RS16545.
- acyl carrier protein + Isovaleryl-CoA ⇌ 3-methylbutanoyl-ACP,isovaleryl-ACP + CoA in the cytosol. 3-methylbutanoyl-CoA[acyl-carrier-protein] transferase (EC 2.3.1.180), encoded by ESSG_RS16545.
- CoA + Palmitoyl-ACP (n-C16:0ACP) ⇌ acyl carrier protein + Palmitoyl-CoA (n-C16:0CoA) in the cytosol. hexadecanoyl-ACP[acyl-carrier-protein] transferase (EC 2.3.1.180), encoded by ESSG_RS16545.
- CoA + Octadecanoyl-ACP (n-C18:0ACP) ⇌ acyl carrier protein + Stearoyl-CoA (n-C18:0CoA) in the cytosol. stearyl-ACP[acyl-carrier-protein] transferase (EC 2.3.1.180), encoded by ESSG_RS16545.
- CoA + Myristoyl-ACP (n-C14:0ACP) ⇌ acyl carrier protein + Tetradecanoyl-CoA (n-C14:0CoA) in the cytosol. tetradecanoyl-ACP[acyl-carrier-protein] transferase (EC 2.3.1.180), encoded by ESSG_RS16545.
- 1-tetradecanoyl-sn-glycerol 3-phosphate + Tetradecanoyl-CoA (n-C14:0CoA) → CoA + 1,2-ditetradecanoyl-sn-glycerol 3-phosphate in the cytosol. myristoyl-1-acylglycerol-3-phosphate O-acyltransferase (EC 2.3.1.51), encoded by ESSG_RS14295.
- CTP + H+ + 1,2-ditetradecanoyl-sn-glycerol 3-phosphate → CDP-1,2-ditetradecanoylglycerol + Diphosphate in the cytosol. CDP-diacylglycerol synthetase (n-C14:0) (EC 2.7.7.41), encoded by WP_000922446.1 or ESSG_RS01720 or ESSG_RS21395.
- CDP-1,2-ditetradecanoylglycerol + H2O → CMP + 2 H+ + 1,2-ditetradecanoyl-sn-glycerol 3-phosphate in the cytosol. CDP-Diacylglycerol pyrophostatase (n-C14:0) (EC 3.6.1.26), encoded by WP_001326656.1 or ESSG_RS09615.
- CDP-1,2-ditetradecanoylglycerol + Glycerol 3-phosphate → CMP + H+ + Phosphatidylglycerophosphate (ditetradecanoyl, n-C14:0) in the cytosol. Phosphatidylglycerol synthase (n-C14:0) (EC 2.7.8.5), encoded by WP_001160187.1 or ESSG_RS04050 or ESSG_RS01715.
- H2O + Phosphatidylglycerophosphate (ditetradecanoyl, n-C14:0) → Phosphatidylglycerol (ditetradecanoyl, n-C14:0) + phosphate in the cytosol. phosphatidylglycerol phosphate phosphatase (n-C14:0) (EC 3.1.3.27), encoded by (WP_000154044.1 or ESSG_RS20205) or (WP_001256538.1 or ESSG_RS01110).
- 2 Phosphatidylglycerol (ditetradecanoyl, n-C14:0) ⇌ cardiolipin (tetratetradecanoyl, n-C14:0) + Glycerol in the cytosol. myristoyl-cardiolipin synthase (EC 2.7.8.-), encoded by ESSG_RS18250 or ESSG_RS15895.
- 2 Phosphatidylglycerol (dihexadecanoyl, n-C16:0) ⇌ cardiolipin (tetrahexadecanoyl, n-C16:0) + Glycerol in the cytosol. palmitoyl-cardiolipin synthase (EC 2.7.8.-), encoded by ESSG_RS15895 or ESSG_RS18250.
- 2 Phosphatidylglycerol (dioctadecanoyl, n-C18:0) ⇌ cardiolipin (tetraoctadecanoyl, n-C18:0) + Glycerol in the cytosol. stearoyl-cardiolipin synthase (EC 2.7.8.-), encoded by ESSG_RS15895 or ESSG_RS18250.
- 2 Phosphatidylglycerol (12-methyl-tetradecanoyl, anteiso-C15) ⇌ cardiolipin (12-methyl-tetradecanoyl, anteiso-C15) + Glycerol in the cytosol. anteisopentadecanoyl-cardiolipin synthase (EC 2.7.8.-), encoded by ESSG_RS15895 or ESSG_RS18250.
- 2 Phosphatidylglycerol (14-methyl-hexadecanoyl, anteiso-C17) ⇌ cardiolipin (14-methyl-hexadecanoyl, anteiso-C17) + Glycerol in the cytosol. anteisoheptadecanoyl-cardiolipin synthase (EC 2.7.8.-), encoded by ESSG_RS18250 or ESSG_RS15895.
- 2 Phosphatidylglycerol (12-methyltridecanoyl, iso-C14) ⇌ cardiolipin (12-methyl-tridecanoyl, iso-C14) + Glycerol in the cytosol. isotetradecanoyl-cardiolipin synthase (EC 2.7.8.-), encoded by ESSG_RS18250 or ESSG_RS15895.
- 2 Phosphatidylglycerol (13-methyltetradecanoyl, iso-C15) ⇌ cardiolipin (13-methyl-tetradecanoyl, iso-C15) + Glycerol in the cytosol. isopentadecanoyl-cardiolipin synthase (EC 2.7.8.-), encoded by ESSG_RS18250 or ESSG_RS15895.
- 2 Phosphatidylglycerol (14-methylpentadecanoyl, iso-C16) ⇌ cardiolipin (14-methyl-pentadecanoyl, iso-C16) + Glycerol in the cytosol. isohexadecanoyl-cardiolipin synthase (EC 2.7.8.-), encoded by ESSG_RS15895 or ESSG_RS18250.
- 2 Phosphatidylglycerol (15-methyl-hexadecanoyl, iso-C17) ⇌ cardiolipin (15-methyl-hexadecanoyl, iso-C17) + Glycerol in the cytosol. isoheptadecanoyl-cardiolipin synthase (EC 2.7.8.-), encoded by ESSG_RS18250 or ESSG_RS15895.
- Glycerol + NAD+ → glycerone + H+ + NADH in the cytosol. Glycerol dehydrogenase (EC 1.1.1.6), encoded by (ESSG_RS09480 or WP_000374004.1 or ESSG_RS19455) or (ESSG_RS19455 or ESSG_RS09480 or WP_000374004.1).
- ATP + Glycerol → ADP + Glycerol 3-phosphate + H+ in the cytosol. Glycerol Kinase (EC 2.7.1.30), encoded by ESSG_RS09575 or WP_000136788.1.
- Dodecanoyl-ACP (n-C12:0ACP) + Glycerol 3-phosphate → 1-acyl-sn-glycerol 3-phosphate(2-) + acyl carrier protein in the cytosol. glycerol-3-phosphate acyltransferase (C12:0) (EC 2.3.1.15), encoded by (ESSG_RS09010 or WP_001272796.1) or (ESSG_RS16555 and ESSG_RS14090).
- 1-acyl-sn-glycerol 3-phosphate(2-) + Dodecanoyl-ACP (n-C12:0ACP) → acyl carrier protein + 1,2-didodecanoyl-sn-glycerol 3-phosphate in the cytosol. 1-tetradecanoyl-sn-glycerol 3-phosphate O-acyltransferase (n-C12:0) (EC 2.3.1.51), encoded by ESSG_RS14295.
- CTP + H+ + 1,2-didodecanoyl-sn-glycerol 3-phosphate → CDP-1,2-didodecanoylglycerol + Diphosphate in the cytosol. CDP-diacylglycerol synthetase (n-C12:0) (EC 2.7.7.41), encoded by ESSG_RS21395 or ESSG_RS01720 or WP_000922446.1.
- CDP-1,2-didodecanoylglycerol + H2O → CMP + 2 H+ + 1,2-didodecanoyl-sn-glycerol 3-phosphate in the cytosol. CDP-Diacylglycerol pyrophostatase (n-C12:0) (EC 3.6.1.26), encoded by ESSG_RS09615 or WP_001326656.1.
- CDP-1,2-didodecanoylglycerol + Glycerol 3-phosphate → CMP + H+ + Phosphatidylglycerophosphate (didodecanoyl, n-C12:0) in the cytosol. Phosphatidylglycerol synthase (n-C12:0) (EC 2.7.8.5), encoded by WP_001160187.1 or ESSG_RS04050 or ESSG_RS01715.
- H2O + Phosphatidylglycerophosphate (didodecanoyl, n-C12:0) → Phosphatidylglycerol (didodecanoyl, n-C12:0) + phosphate in the cytosol. phosphatidylglycerol phosphate phosphatase (n-C14:0) (EC 3.1.3.27), encoded by (WP_000154044.1 or ESSG_RS20205) or (ESSG_RS01110 or WP_001256538.1).
- CDP-1,2-didodecanoylglycerol + L-serine → CMP + H+ + phosphatidylserine (didodecanoyl, n-C12:0) in the cytosol. Phosphatidylserine syntase (n-C12:0) (EC 2.7.8.8), encoded by ESSG_RS06935.
- H+ + phosphatidylserine (didodecanoyl, n-C12:0) → CO2 + phosphatidylethanolamine (didodecanoyl, n-C12:0) in the cytosol. Phosphatidylserine decarboxylase (n-C12:0) (EC 4.1.1.65), encoded by ESSG_RS23495.
- 1-acyl-sn-glycerol 3-phosphate(2-) + H2O → laurate + Glycerol 3-phosphate + H+ in the cytosol. Lysophospholipase L1 (2-acylglycerophosphotidate, n-C12:0) (EC 3.1.1.5), encoded by WP_000487654.1 or ESSG_RS10230.
- Glycerol 3-phosphate + Myristoyl-ACP (n-C14:0ACP) → 1-tetradecanoyl-sn-glycerol 3-phosphate + acyl carrier protein in the cytosol. glycerol-3-phosphate acyltransferase (C14:0) (EC 2.3.1.15), encoded by (WP_001272796.1 or ESSG_RS09010) or (ESSG_RS14090 and ESSG_RS16555).
- 1-tetradecanoyl-sn-glycerol 3-phosphate + Myristoyl-ACP (n-C14:0ACP) → acyl carrier protein + 1,2-ditetradecanoyl-sn-glycerol 3-phosphate in the cytosol. 1-tetradecanoyl-sn-glycerol 3-phosphate O-acyltransferase (n-C14:0) (EC 2.3.1.51), encoded by ESSG_RS14295.
- 1-tetradecanoyl-sn-glycerol 3-phosphate + H2O → Glycerol 3-phosphate + H+ + tetradecanoate (n-C14:0) in the cytosol. Lysophospholipase L1 (2-acylglycerophosphotidate, n-C14:0) (EC 3.1.1.5), encoded by ESSG_RS10230 or WP_000487654.1.
- Glycerol 3-phosphate + cis-tetradec-7-enoyl-[acyl-carrier protein] (n-C14:1) → 1-tetradec-7-enoyl-sn-glycerol 3-phosphate + acyl carrier protein in the cytosol. glycerol-3-phosphate acyltransferase (C14:1) (EC 2.3.1.15), encoded by (ESSG_RS09010 or WP_001272796.1) or (ESSG_RS16555 and ESSG_RS14090).
- 1-tetradec-7-enoyl-sn-glycerol 3-phosphate + cis-tetradec-7-enoyl-[acyl-carrier protein] (n-C14:1) → acyl carrier protein + 1,2-ditetradec-7-enoyl-sn-glycerol 3-phosphate in the cytosol. 1-tetradec-7-enoyl-sn-glycerol 3-phosphate O-acyltransferase (n-C14:1) (EC 2.3.1.51), encoded by ESSG_RS14295.
- CTP + H+ + 1,2-ditetradec-7-enoyl-sn-glycerol 3-phosphate → CDP-1,2-ditetradec-7-enoylglycerol + Diphosphate in the cytosol. CDP-diacylglycerol synthetase (n-C14:1) (EC 2.7.7.41), encoded by WP_000922446.1 or ESSG_RS01720 or ESSG_RS21395.
- CDP-1,2-ditetradec-7-enoylglycerol + H2O → CMP + 2 H+ + 1,2-ditetradec-7-enoyl-sn-glycerol 3-phosphate in the cytosol. CDP-Diacylglycerol pyrophostatase (n-C14:1) (EC 3.6.1.26), encoded by WP_001326656.1 or ESSG_RS09615.
- CDP-1,2-ditetradec-7-enoylglycerol + Glycerol 3-phosphate → CMP + H+ + Phosphatidylglycerophosphate (ditetradec-7-enoyl, n-C14:1) in the cytosol. Phosphatidylglycerol synthase (n-C14:1) (EC 2.7.8.5), encoded by WP_001160187.1 or ESSG_RS04050 or ESSG_RS01715.
- H2O + Phosphatidylglycerophosphate (ditetradec-7-enoyl, n-C14:1) → Phosphatidylglycerol (ditetradec-7-enoyl, n-C14:1) + phosphate in the cytosol. phosphatidylglycerol phosphate phosphatase (n-C14:1) (EC 3.1.3.27), encoded by (WP_000154044.1 or ESSG_RS20205) or (WP_001256538.1 or ESSG_RS01110).
- CDP-1,2-ditetradec-7-enoylglycerol + L-serine → CMP + H+ + phosphatidylserine (ditetradec-7-enoyl, n-C14:1) in the cytosol. Phosphatidylserine syntase (n-C14:1) (EC 2.7.8.8), encoded by ESSG_RS06935.
- H+ + phosphatidylserine (ditetradec-7-enoyl, n-C14:1) → CO2 + phosphatidylethanolamine (ditetradec-7-enoyl, n-C14:1) in the cytosol. Phosphatidylserine decarboxylase (n-C14:1) (EC 4.1.1.65), encoded by ESSG_RS23495.
- 1-tetradec-7-enoyl-sn-glycerol 3-phosphate + H2O → Glycerol 3-phosphate + H+ + tetradecenoate (n-C14:1) in the cytosol. Lysophospholipase L1 (2-acylglycerophosphotidate, n-C14:1) (EC 3.1.1.5), encoded by WP_000487654.1 or ESSG_RS10230.
- Glycerol 3-phosphate + Palmitoyl-ACP (n-C16:0ACP) → 1-hexadecanoyl-sn-glycerol 3-phosphate + acyl carrier protein in the cytosol. glycerol-3-phosphate acyltransferase (C16:0) (EC 2.3.1.15), encoded by (WP_001272796.1 or ESSG_RS09010) or (ESSG_RS16555 and ESSG_RS14090).
- 1-hexadecanoyl-sn-glycerol 3-phosphate + Palmitoyl-CoA (n-C16:0CoA) → CoA + 1,2-dihexadecanoyl-sn-glycerol 3-phosphate in the cytosol. palmitoyl-1-acylglycerol-3-phosphate O-acyltransferase (EC 2.3.1.51), encoded by ESSG_RS14295.
- CTP + H+ + 1,2-dihexadecanoyl-sn-glycerol 3-phosphate → CDP-1,2-dihexadecanoylglycerol + Diphosphate in the cytosol. CDP-diacylglycerol synthetase (n-C16:0) (EC 2.7.7.41), encoded by WP_000922446.1 or ESSG_RS01720 or ESSG_RS21395.
- CDP-1,2-dihexadecanoylglycerol + H2O → CMP + 2 H+ + 1,2-dihexadecanoyl-sn-glycerol 3-phosphate in the cytosol. CDP-Diacylglycerol pyrophostatase (n-C16:0) (EC 3.6.1.26), encoded by ESSG_RS09615 or WP_001326656.1.
- CDP-1,2-dihexadecanoylglycerol + Glycerol 3-phosphate → CMP + H+ + Phosphatidylglycerophosphate (dihexadecanoyl, n-C16:0) in the cytosol. Phosphatidylglycerol synthase (n-C16:0) (EC 2.7.8.5), encoded by ESSG_RS04050 or ESSG_RS01715 or WP_001160187.1.
- H2O + Phosphatidylglycerophosphate (dihexadecanoyl, n-C16:0) → Phosphatidylglycerol (dihexadecanoyl, n-C16:0) + phosphate in the cytosol. phosphatidylglycerol phosphate phosphatase (n-C16:0) (EC 3.1.3.27), encoded by (ESSG_RS20205 or WP_000154044.1) or (ESSG_RS01110 or WP_001256538.1).
- CDP-1,2-dihexadecanoylglycerol + L-serine → CMP + H+ + phosphatidylserine (dihexadecanoyl, n-C16:0) in the cytosol. Phosphatidylserine syntase (n-C16:0) (EC 2.7.8.8), encoded by ESSG_RS06935.
- H+ + phosphatidylserine (dihexadecanoyl, n-C16:0) → CO2 + phosphatidylethanolamine (dihexadecanoyl, n-C16:0) in the cytosol. Phosphatidylserine decarboxylase (n-C16:0) (EC 4.1.1.65), encoded by ESSG_RS23495.
- 1-hexadecanoyl-sn-glycerol 3-phosphate + Palmitoyl-ACP (n-C16:0ACP) → acyl carrier protein + 1,2-dihexadecanoyl-sn-glycerol 3-phosphate in the cytosol. 1-hexadecanoyl-sn-glycerol 3-phosphate O-acyltransferase (n-C16:0) (EC 2.3.1.51), encoded by ESSG_RS14295.
- 1-hexadecanoyl-sn-glycerol 3-phosphate + H2O → Glycerol 3-phosphate + H+ + Hexadecanoate (n-C16:0) in the cytosol. Lysophospholipase L1 (2-acylglycerophosphotidate, n-C16:0) (EC 3.1.1.5), encoded by ESSG_RS10230 or WP_000487654.1.
- Glycerol 3-phosphate + cis-hexadec-9-enoyl-[acyl-carrier protein] (n-C16:1) → 1-hexadec-9-enoyl-sn-glycerol 3-phosphate + acyl carrier protein in the cytosol. glycerol-3-phosphate acyltransferase (C16:1) (EC 2.3.1.15), encoded by (ESSG_RS09010 or WP_001272796.1) or (ESSG_RS14090 and ESSG_RS16555).
- 1-hexadec-9-enoyl-sn-glycerol 3-phosphate + cis-hexadec-9-enoyl-[acyl-carrier protein] (n-C16:1) → acyl carrier protein + 1,2-dihexadec-9-enoyl-sn-glycerol 3-phosphate in the cytosol. 1-hexadec-7-enoyl-sn-glycerol 3-phosphate O-acyltransferase (n-C16:1) (EC 2.3.1.51), encoded by ESSG_RS14295.
- CTP + H+ + 1,2-dihexadec-9-enoyl-sn-glycerol 3-phosphate → CDP-1,2-dihexadec-9-enoylglycerol + Diphosphate in the cytosol. CDP-diacylglycerol synthetase (n-C16:1) (EC 2.7.7.41), encoded by ESSG_RS01720 or ESSG_RS21395 or WP_000922446.1.
- CDP-1,2-dihexadec-9-enoylglycerol + H2O → CMP + 2 H+ + 1,2-dihexadec-9-enoyl-sn-glycerol 3-phosphate in the cytosol. CDP-Diacylglycerol pyrophostatase (n-C16:1) (EC 3.6.1.26), encoded by ESSG_RS09615 or WP_001326656.1.
- CDP-1,2-dihexadec-9-enoylglycerol + Glycerol 3-phosphate → CMP + H+ + Phosphatidylglycerophosphate (dihexadec-9-enoyl, n-C16:1) in the cytosol. Phosphatidylglycerol synthase (n-C16:1) (EC 2.7.8.5), encoded by ESSG_RS01715 or ESSG_RS04050 or WP_001160187.1.
- H2O + Phosphatidylglycerophosphate (dihexadec-9-enoyl, n-C16:1) → Phosphatidylglycerol (dihexadec-9-enoyl, n-C16:1) + phosphate in the cytosol. phosphatidylglycerol phosphate phosphatase (n-C16:1) (EC 3.1.3.27), encoded by (ESSG_RS20205 or WP_000154044.1) or (ESSG_RS01110 or WP_001256538.1).
- CDP-1,2-dihexadec-9-enoylglycerol + L-serine → CMP + H+ + phosphatidylserine (dihexadec-9-enoyl, n-C16:1) in the cytosol. Phosphatidylserine syntase (n-C16:1) (EC 2.7.8.8), encoded by ESSG_RS06935.
- H+ + phosphatidylserine (dihexadec-9-enoyl, n-C16:1) → CO2 + phosphatidylethanolamine (dihexadec-9enoyl, n-C16:1) in the cytosol. Phosphatidylserine decarboxylase (n-C16:1) (EC 4.1.1.65), encoded by ESSG_RS23495.
- 1-hexadec-9-enoyl-sn-glycerol 3-phosphate + H2O → Glycerol 3-phosphate + H+ + Hexadecenoate (n-C16:1) in the cytosol. Lysophospholipase L1 (2-acylglycerophosphotidate, n-C16:1) (EC 3.1.1.5), encoded by WP_000487654.1 or ESSG_RS10230.
- Glycerol 3-phosphate + Octadecanoyl-ACP (n-C18:0ACP) → 1-octadecanoyl-sn-glycerol 3-phosphate + acyl carrier protein in the cytosol. glycerol-3-phosphate acyltransferase (C18:0) (EC 2.3.1.15), encoded by (ESSG_RS09010 or WP_001272796.1) or (ESSG_RS14090 and ESSG_RS16555).
- 1-octadecanoyl-sn-glycerol 3-phosphate + Stearoyl-CoA (n-C18:0CoA) → CoA + 1,2-dioctadecanoyl-sn-glycerol 3-phosphate in the cytosol. stearoyl-1-acylglycerol-3-phosphate O-acyltransferase (EC 2.3.1.51), encoded by ESSG_RS14295.
- CTP + H+ + 1,2-dioctadecanoyl-sn-glycerol 3-phosphate → CDP-1,2-dioctadecanoylglycerol + Diphosphate in the cytosol. CDP-diacylglycerol synthetase (n-C18:0) (EC 2.7.7.41), encoded by WP_000922446.1 or ESSG_RS21395 or ESSG_RS01720.
- CDP-1,2-dioctadecanoylglycerol + H2O → CMP + 2 H+ + 1,2-dioctadecanoyl-sn-glycerol 3-phosphate in the cytosol. CDP-Diacylglycerol pyrophostatase (n-C18:0) (EC 3.6.1.26), encoded by ESSG_RS09615 or WP_001326656.1.
- CDP-1,2-dioctadecanoylglycerol + Glycerol 3-phosphate → CMP + H+ + Phosphatidylglycerophosphate (dioctadecanoyl, n-C18:0) in the cytosol. Phosphatidylglycerol synthase (n-C18:0) (EC 2.7.8.5), encoded by ESSG_RS04050 or ESSG_RS01715 or WP_001160187.1.
- H2O + Phosphatidylglycerophosphate (dioctadecanoyl, n-C18:0) → Phosphatidylglycerol (dioctadecanoyl, n-C18:0) + phosphate in the cytosol. phosphatidylglycerol phosphate phosphatase (n-C18:0) (EC 3.1.3.27), encoded by (WP_000154044.1 or ESSG_RS20205) or (ESSG_RS01110 or WP_001256538.1).
- CDP-1,2-dioctadecanoylglycerol + L-serine → CMP + H+ + phosphatidylserine (dioctadecanoyl, n-C18:0) in the cytosol. Phosphatidylserine syntase (n-C18:0) (EC 2.7.8.8), encoded by ESSG_RS06935.
- H+ + phosphatidylserine (dioctadecanoyl, n-C18:0) → CO2 + phosphatidylethanolamine (dioctadecanoyl, n-C18:0) in the cytosol. Phosphatidylserine decarboxylase (n-C18:0) (EC 4.1.1.65), encoded by ESSG_RS23495.
- 1-octadecanoyl-sn-glycerol 3-phosphate + Octadecanoyl-ACP (n-C18:0ACP) → acyl carrier protein + 1,2-dioctadecanoyl-sn-glycerol 3-phosphate in the cytosol. 1-octadecanoyl-sn-glycerol 3-phosphate O-acyltransferase (n-C18:0) (EC 2.3.1.51), encoded by ESSG_RS14295.
- 1-octadecanoyl-sn-glycerol 3-phosphate + H2O → Glycerol 3-phosphate + H+ + octadecanoate (n-C18:0) in the cytosol. Lysophospholipase L1 (2-acylglycerophosphotidate, n-C18:0) (EC 3.1.1.5), encoded by WP_000487654.1 or ESSG_RS10230.
- Glycerol 3-phosphate + cis-octadec-11-enoyl-[acyl-carrier protein] (n-C18:1) → 1-octadec-11-enoyl-sn-glycerol 3-phosphate + acyl carrier protein in the cytosol. glycerol-3-phosphate acyltransferase (C18:1) (EC 2.3.1.15), encoded by (ESSG_RS09010 or WP_001272796.1) or (ESSG_RS16555 and ESSG_RS14090).
- 1-octadec-11-enoyl-sn-glycerol 3-phosphate + cis-octadec-11-enoyl-[acyl-carrier protein] (n-C18:1) → acyl carrier protein + 1,2-dioctadec-11-enoyl-sn-glycerol 3-phosphate in the cytosol. 1-octadec-7-enoyl-sn-glycerol 3-phosphate O-acyltransferase (n-C18:1) (EC 2.3.1.51), encoded by ESSG_RS14295.
- CTP + H+ + 1,2-dioctadec-11-enoyl-sn-glycerol 3-phosphate → CDP-1,2-dioctadec-11-enoylglycerol + Diphosphate in the cytosol. CDP-diacylglycerol synthetase (n-C18:1) (EC 2.7.7.41), encoded by ESSG_RS01720 or ESSG_RS21395 or WP_000922446.1.
- CDP-1,2-dioctadec-11-enoylglycerol + H2O → CMP + 2 H+ + 1,2-dioctadec-11-enoyl-sn-glycerol 3-phosphate in the cytosol. CDP-Diacylglycerol pyrophostatase (n-C18:1) (EC 3.6.1.26), encoded by WP_001326656.1 or ESSG_RS09615.
- CDP-1,2-dioctadec-11-enoylglycerol + Glycerol 3-phosphate → CMP + H+ + Phosphatidylglycerophosphate (dioctadec-11-enoyl, n-C18:1) in the cytosol. Phosphatidylglycerol synthase (n-C18:1) (EC 2.7.8.5), encoded by ESSG_RS04050 or ESSG_RS01715 or WP_001160187.1.
- H2O + Phosphatidylglycerophosphate (dioctadec-11-enoyl, n-C18:1) → Phosphatidylglycerol (dioctadec-11-enoyl, n-C18:1) + phosphate in the cytosol. phosphatidylglycerol phosphate phosphatase (n-C18:1) (EC 3.1.3.27), encoded by (WP_000154044.1 or ESSG_RS20205) or (ESSG_RS01110 or WP_001256538.1).
- CDP-1,2-dioctadec-11-enoylglycerol + L-serine → CMP + H+ + phosphatidylserine (dioctadec-11-enoyl, n-C18:1) in the cytosol. Phosphatidylserine syntase (n-C18:1) (EC 2.7.8.8), encoded by ESSG_RS06935.
- H+ + phosphatidylserine (dioctadec-11-enoyl, n-C18:1) → CO2 + phosphatidylethanolamine (dioctadec-11-enoyl, n-C18:1) in the cytosol. Phosphatidylserine decarboxylase (n-C18:1) (EC 4.1.1.65), encoded by ESSG_RS23495.
- 1-octadec-11-enoyl-sn-glycerol 3-phosphate + H2O → Glycerol 3-phosphate + H+ + octadecenoate (n-C18:1) in the cytosol. Lysophospholipase L1 (2-acylglycerophosphotidate, n-C18:1) (EC 3.1.1.5), encoded by WP_000487654.1 or ESSG_RS10230.
- fa4coa,Anteiso-C15:0 CoA Anteisopentadecanoyl-CoA + Glycerol 3-phosphate + H+ → 1-anteisopentadecanoyl-sn-glycerol 3-phosphate (12-methyl-tetradecanoyl, anteiso-C15) + CoA in the cytosol. anteisopentadecanoyl-glycerol-3-phosphate O-acyltransferase (EC 2.3.1.15), encoded by (WP_001272796.1 or ESSG_RS09010) or (ESSG_RS14090 and ESSG_RS16555).
- 1-anteisopentadecanoyl-sn-glycerol 3-phosphate (12-methyl-tetradecanoyl, anteiso-C15) + fa4coa,Anteiso-C15:0 CoA Anteisopentadecanoyl-CoA → CoA + H+ + 1,2-dianteisopentadecanoyl-sn-glycerol 3-phosphate (12-methyl-tetradecanoyl, anteiso-C15) in the cytosol. anteisopentadecanoyl-1-acylglycerol-3-phosphate O-acyltransferase (EC 2.3.1.51), encoded by ESSG_RS14295.
- CTP + H+ + 1,2-dianteisopentadecanoyl-sn-glycerol 3-phosphate (12-methyl-tetradecanoyl, anteiso-C15) → CDP-1,2-dianteisopentadecanoylglycerol (12-methyl-tetradecanoyl, anteiso-C15) + Diphosphate in the cytosol. anteisopentadecanoyl-phosphatidate cytidylyltransferase (EC 2.7.7.41), encoded by WP_000922446.1 or ESSG_RS01720 or ESSG_RS21395.
- CDP-1,2-dianteisopentadecanoylglycerol (12-methyl-tetradecanoyl, anteiso-C15) + Glycerol 3-phosphate → CMP + H+ + Phosphatidylglycerophosphate (12-methyl-tetradecanoyl, anteiso-C15) in the cytosol. anteisopentadecanoyl-CDPdiacylglycerolsn-glycerol-3-phosphate 3-phosphatidyltransferase (EC 2.7.8.5), encoded by WP_001160187.1 or ESSG_RS01715 or ESSG_RS04050.
- H2O + Phosphatidylglycerophosphate (12-methyl-tetradecanoyl, anteiso-C15) → Phosphatidylglycerol (12-methyl-tetradecanoyl, anteiso-C15) + phosphate in the cytosol. anteisopentadecanoyl-Phosphatidylglycerophosphate phosphohydrolase (EC 3.1.3.27), encoded by (WP_000154044.1 or ESSG_RS20205) or (ESSG_RS01110 or WP_001256538.1).
- CDP-1,2-dianteisopentadecanoylglycerol (12-methyl-tetradecanoyl, anteiso-C15) + L-serine → CMP + H+ + Phosphatidylserine (12-methyl-tetradecanoyl, anteiso-C15) in the cytosol. anteisopentadecanoyl-CDPdiacylglycerol-serine O-phosphatidyltransferase (EC 2.7.8.8), encoded by ESSG_RS06935.
- H+ + Phosphatidylserine (12-methyl-tetradecanoyl, anteiso-C15) → CO2 + Phosphatidylethanolamine (12-methyl-tetradecanoyl, anteiso-C15) in the cytosol. anteisopentadecanoyl-phosphatidylserine decarboxylase (EC 4.1.1.65), encoded by ESSG_RS23495.
- fa12coa,Anteiso-C17:0 CoA Anteisoheptadecanoyl-CoA + Glycerol 3-phosphate → 1-anteisoheptadecanoyl-sn-glycerol 3-phosphate (14-methyl-hexadecanoyl, anteiso-C17) + CoA in the cytosol. anteisoheptadecanoyl-glycerol-3-phosphate O-acyltransferase (EC 2.3.1.15), encoded by (ESSG_RS09010 or WP_001272796.1) or (ESSG_RS14090 and ESSG_RS16555).
- 1-anteisoheptadecanoyl-sn-glycerol 3-phosphate (14-methyl-hexadecanoyl, anteiso-C17) + fa12coa,Anteiso-C17:0 CoA Anteisoheptadecanoyl-CoA → CoA + 1,2-dianteisoheptadecanoyl-sn-glycerol 3-phosphate (14-methyl-hexadecanoyl, anteiso-C17) in the cytosol. anteisoheptadecanoyl-1-acylglycerol-3-phosphate O-acyltransferase (EC 2.3.1.51), encoded by ESSG_RS14295.
- CTP + H+ + 1,2-dianteisoheptadecanoyl-sn-glycerol 3-phosphate (14-methyl-hexadecanoyl, anteiso-C17) → CDP-1,2-dianteisoheptadecanoylglycerol (14-methyl-hexadecanoyl, anteiso-C17) + Diphosphate in the cytosol. anteisoheptadecanoyl-phosphatidate cytidylyltransferase (EC 2.7.7.41), encoded by ESSG_RS21395 or ESSG_RS01720 or WP_000922446.1.
- CDP-1,2-dianteisoheptadecanoylglycerol (14-methyl-hexadecanoyl, anteiso-C17) + Glycerol 3-phosphate → CMP + H+ + Phosphatidylglycerophosphate (14-methyl-hexadecanoyl, anteiso-C17) in the cytosol. anteisoheptadecanoyl-CDPdiacylglycerolsn-glycerol-3-phosphate 3-phosphatidyltransferase (EC 2.7.8.5), encoded by WP_001160187.1 or ESSG_RS04050 or ESSG_RS01715.
- H2O + Phosphatidylglycerophosphate (14-methyl-hexadecanoyl, anteiso-C17) → Phosphatidylglycerol (14-methyl-hexadecanoyl, anteiso-C17) + phosphate in the cytosol. anteisoheptadecanoyl-Phosphatidylglycerophosphate phosphohydrolase (EC 3.1.3.27), encoded by (WP_000154044.1 or ESSG_RS20205) or (WP_001256538.1 or ESSG_RS01110).
- CDP-1,2-dianteisoheptadecanoylglycerol (14-methyl-hexadecanoyl, anteiso-C17) + L-serine → CMP + H+ + Phosphatidylserine (14-methyl-hexadecanoyl, anteiso-C17) in the cytosol. anteisoheptadecanoyl-CDPdiacylglycerol-serine O-phosphatidyltransferase (EC 2.7.8.8), encoded by ESSG_RS06935.
- H+ + Phosphatidylserine (14-methyl-hexadecanoyl, anteiso-C17) → CO2 + Phosphatidylethanolamine (14-methyl-hexadecanoyl, anteiso-C17) in the cytosol. anteisoheptadecanoyl-phosphatidylserine decarboxylase (EC 4.1.1.65), encoded by ESSG_RS23495.

Subsystem: Glycerophospholipid metabolism